One subsystem of 1261636.0 (lanl/friendlyNets), a genome-scale metabolic model of Anaerostipes sp. 494a: 21 reactions and 19 genes.
The model file names no subsystems; reactions are grouped by the subsystem or pathway that their identifiers have in BiGG, VMH, KEGG or MetaCyc, so a group may be only a fragment of its pathway.

reaction | equation | compartment | EC | gene rule | PMID
Creatinine iminohydrolase | Creatinine + H2O + H+ <-> N-Methylhydantoin + NH3 | cytosol | 3.5.4.1, 3.5.4.21 | WP_075760355.1 | -
N2-Acetyl-L-ornithine:2-oxoglutarate aminotransferase | 2-Oxoglutarate + N-Acetylornithine <-> 2-Acetamido-5-oxopentanoate + L-Glutamate | cytosol | 2.6.1.11 | WP_075758870.1 | -
ATP:L-glutamate 5-phosphotransferase | ATP + L-Glutamate -> L-Glutamyl 5-phosphate + ADP | cytosol | 2.7.2.11 | WP_075758748.1 | -
L-glutamate-5-semialdehyde:NADP+ 5-oxidoreductase (phosphorylating) | NADPH + H+ + L-Glutamyl 5-phosphate -> L-Glutamate5-semialdehyde + NADP + Phosphate | cytosol | 1.2.1.41 | WP_075758746.1 | -
L-glutamate 5-semialdehyde dehydratase (spontaneous) | L-Glutamate5-semialdehyde -> H2O + H+ + 1-Pyrroline-5-carboxylate | cytosol | - | - | -
L-Proline:NADP+ 5-oxidoreductase | NADP + L-Proline <-> 1-Pyrroline-5-carboxylate + NADPH + 2 H+ | cytosol | 1.5.1.2 | WP_075759005.1 | -
L-Proline:NAD+ 5-oxidoreductase | NAD + L-Proline <-> NADH + 2 H+ + 1-Pyrroline-5-carboxylate | cytosol | 1.5.1.2 | WP_075759005.1 | -
Acetyl-CoA:L-glutamate N-acetyltransferase | Acetyl-CoA + L-Glutamate -> N-Acetyl-L-glutamate + CoA + H+ | cytosol | 2.3.1.1 | WP_075759849.1 or WP_075758548.1 or WP_075758872.1 | -
N2-Acetyl-L-ornithine:L-glutamate N-acetyltransferase | N-Acetylornithine + L-Glutamate <-> Ornithine + N-Acetyl-L-glutamate | cytosol | 2.3.1.35 | WP_075758872.1 | -
L-ornithine carboxy-lyase (putrescine-forming) | Ornithine + H+ -> Putrescine + CO2 | cytosol | 4.1.1.17 | WP_192846103.1 | -
carboxyspermidine:NADP+ oxidoreductase | NADPH + H+ + Putrescine + L-Aspartate4-semialdehyde -> H2O + NADP + (2S)-2-amino-5-[(3-aminopropyl)amino]pentanoate | cytosol | 1.5.1.-, 1.5.1.43 | - | -
carboxyspermidine carboxy-lyase (spermidine-forming) | (2S)-2-amino-5-[(3-aminopropyl)amino]pentanoate + H+ -> CO2 + Spermidine | cytosol | 4.1.1.-, 4.1.1.96 | - | -
L-ornithine ammonia-lyase (cyclizing; L-proline-forming) | Ornithine -> NH3 + L-Proline | cytosol | 4.3.1.12 | WP_075760314.1 or WP_075760326.1 or WP_075759938.1 or WP_075759892.1 | -
Carbamoyl-phosphate:L-ornithine carbamoyltransferase | Ornithine + Carbamoylphosphate -> Phosphate + H+ + Citrulline | cytosol | 2.1.3.3 | WP_075759491.1 | -
ATP:N-acetyl-L-glutamate 5-phosphotransferase | ATP + N-Acetyl-L-glutamate <-> n-acetylglutamyl-phosphate + ADP | cytosol | 2.7.2.8 | WP_075758871.1 | -
N-acetyl-L-glutamate-5-semialdehyde:NADP+ 5-oxidoreductase (phosphrylating) | NADPH + H+ + n-acetylglutamyl-phosphate -> NADP + Phosphate + 2-Acetamido-5-oxopentanoate | cytosol | 1.2.1.38 | WP_075758873.1 | -
L-arginine carboxy-lyase (agmatine-forming) | L-Arginine + H+ -> Agmatine + CO2 | cytosol | 4.1.1.19 | WP_192846103.1 | -
Agmatine iminohydrolase | H2O + Agmatine -> NH3 + N-Carbamoylputrescine | cytosol | 3.5.3.12 | WP_075760580.1 | -
N-Carbamoylputrescine amidohydrolase | N-Carbamoylputrescine + H2O + 2 H+ -> CO2 + NH3 + Putrescine | cytosol | 3.5.1.53 | WP_075759935.1 | -
4-Aminobutyraldehyde:NAD+ oxidoreductase | 4-Aminobutanal + H2O + NADP -> GABA + NADPH + 2 H+ | cytosol | 1.2.1.3 | WP_075758651.1 | -
4-aminobutanal:NAD+ 1-oxidoreductase | H2O + NAD + 4-Aminobutanal -> NADH + 2 H+ + GABA | cytosol | 1.2.1.-, 1.2.1.19, 1.2.1.3 | WP_075758651.1 | -

Subsystem: Arginine and proline metabolism